One subsystem of AGORA2 Prevotella micans DSM 21469 JCM 16134, a genome-scale metabolic model of Prevotella micans DSM 21469 JCM 16134, version 2.01: 9 reactions and 5 genes.
Reactions are grouped by the subsystem they have in other AGORA2 strains.

- apoprotein + CoA => acyl carrier protein + H+ + adenosine 3,5-bismonophosphate(4-) in the cytoplasm. acyl-carrier protein synthase (EC 2.7.8.7), no gene assigned.
- 3-methyl-2-oxobutanoate + H2O + 5,10-Methylenetetrahydrofolate => 2-Dehydropantoate + 5,6,7,8-Tetrahydrofolate in the cytoplasm. 3-methyl-2-oxobutanoate hydroxymethyltransferase (EC 2.1.2.11), encoded by JCM16134_RS02235.
- beta-alanine + ATP + (R)-Pantoate => AMP + H+ + (R)-Pantothenate + Diphosphate in the cytoplasm. pantothenate synthase (EC 6.3.2.1), encoded by JCM16134_RS01145.
- ATP + (R)-Pantothenate => D-4-Phosphopantothenate + ADP + H+ in the cytoplasm. Pantothenate Kinase (EC 2.7.1.33), encoded by JCM16134_RS08540.
- D-4-Phosphopantothenate + ATP + L-cysteine => N-((R)-4-Phosphopantothenoyl)-L-cysteine + AMP + H+ + Diphosphate in the cytoplasm. Phosphopantothenate-Cysteine Ligase (EC 6.3.2.-, 6.3.2.5), encoded by JCM16134_RS02065.
- N-((R)-4-Phosphopantothenoyl)-L-cysteine + H+ => CO2 + Pantetheine 4-phosphate in the cytoplasm. Phosphopantothenoylcysteine Decarboxylase (EC 4.1.1.36), encoded by JCM16134_RS02065 and JCM16134_RS02065.
- ATP + H+ + Pantetheine 4-phosphate => Dephospho-CoA + Diphosphate in the cytoplasm. Phosphopantetheine Adenylyltransferase (Ec 2.7.7.3), encoded by JCM16134_RS00310.
- ATP + Dephospho-CoA => ADP + CoA + H+ in the cytoplasm. Dephospho Coenzyme A Kinase (EC 2.7.1.24), no gene assigned.
- D-4-Phosphopantothenate + CTP + L-cysteine => N-((R)-4-Phosphopantothenoyl)-L-cysteine + CMP + H+ + Diphosphate in the cytoplasm. (R)-4-Phosphopantothenate:L-Cysteine Ligase Ec:6.3.2.5, encoded by JCM16134_RS02065.

Subsystem: CoA synthesis